ROS detoxification in Enterococcus faecalis DAPTO 512
Subsystem of AGORA2 Enterococcus faecalis DAPTO 512, a genome-scale metabolic model of Enterococcus faecalis DAPTO 512, version 2.01. It holds 3 reactions and 8 genes.

1. Superoxide Dismutase, EC 1.15.1.1
   2 H+ + 2 superoxide → Hydrogen peroxide + O2  (cytosol)
   Genes: HMPREF9492_RS15630 or WP_002361201.1
   KEGG R00275; MetaNetX MNXR104498

2. hydrogen peroxide reductase (thioredoxin), EC 1.11.1.7
   Hydrogen peroxide + Reduced thioredoxin → 2 H2O + Oxidized thioredoxin  (cytosol)
   Genes: WP_002390047.1 or HMPREF9492_RS11870 or WP_002330914.1 or WP_002369662.1
   MetaNetX MNXR84323

3. Hydrogen-Peroxide:Hydrogen-Peroxide Oxidoreductase Ec:1.11.1.6
   2 Hydrogen peroxide → 2 H2O + O2  (cytosol)
   Genes: (HMPREF9492_RS12835 or WP_002357549.1) or (HMPREF9492_RS12835 or WP_002357549.1)
   MetaNetX MNXR1045